Xylene degradation - Curtobacterium sp. 458
KEGG pathway curb00622
Organism: Curtobacterium sp. 458 (Prokaryotes > Bacteria > Actinomycetota > Curtobacterium)
Projected from a reference pathway through KEGG orthologs, so not all of it need apply to this organism.
Only part of this genome's gene assignments is listed here.
Class: Metabolism > Xenobiotics biodegradation and metabolism

## Reactions
- 4-Methylcatechol => 2-Hydroxy-5-methyl-cis,cis-muconic semialdehyde. 4-Methylcatechol + Oxygen <=> 2-Hydroxy-5-methyl-cis,cis-muconic semialdehyde (R05295, EC 1.13.11.2). Catalysed by catechol 2,3-dioxygenase: QPJ90_02075.
- 2,3-Dihydroxytoluene => 2-Hydroxy-6-keto-2,4-heptadienoate. 2,3-Dihydroxytoluene + Oxygen <=> 2-Hydroxy-6-keto-2,4-heptadienoate (R04089, EC 1.13.11.2). Catalysed by catechol 2,3-dioxygenase: QPJ90_02075.
